A KEGG organism pathway
Organism: Zhongshania aliphaticivorans (Prokaryotes > Bacteria > other Gammaproteobacteria > Zhongshania)
Derived from the reference map by orthology, which does not show that the pathway is active here.
Only part of this genome's gene assignments is listed here. (part 2 of 8)

Reaction sequence 4
Step 11: Dihydropteroate <=> Dihydrofolate. ATP + Dihydropteroate + L-Glutamate <=> ADP + Orthophosphate + Dihydrofolate (R02237, EC 6.3.2.12, 6.3.2.17). Catalysed by dihydrofolate synthase / folylpolyglutamate synthase: AZF00_10510.
Step 12: Dihydrofolate <=> Tetrahydrofolate. Tetrahydrofolate + NAD+ <=> Dihydrofolate + NADH + H+ (R00936, EC 1.5.1.3). Catalysed by dihydrofolate reductase: AZF00_16530. Alternatively: Tetrahydrofolate + NADP+ <=> Dihydrofolate + NADPH + H+ (R00939, EC 1.5.1.3). Catalysed by dihydrofolate reductase: AZF00_16530.

Reaction sequence 5
Step 1: 5-Phospho-alpha-D-ribose 1-diphosphate + L-Glutamine <=> 5-Phosphoribosylamine. 5-Phosphoribosylamine + Diphosphate + L-Glutamate <=> L-Glutamine + 5-Phospho-alpha-D-ribose 1-diphosphate + H2O (R01072, EC 2.4.2.14). Catalysed by amidophosphoribosyltransferase: AZF00_10495.
Step 2: 5-Phosphoribosylamine <=> 5'-Phosphoribosylglycinamide. ATP + 5-Phosphoribosylamine + Glycine <=> ADP + Orthophosphate + 5'-Phosphoribosylglycinamide (R04144, EC 6.3.4.13). Catalysed by phosphoribosylamine---glycine ligase: AZF00_04935.
Step 3: 5'-Phosphoribosylglycinamide <=> 5'-Phosphoribosyl-N-formylglycinamide. 10-Formyltetrahydrofolate + 5'-Phosphoribosylglycinamide <=> Tetrahydrofolate + 5'-Phosphoribosyl-N-formylglycinamide (R04325, EC 2.1.2.2). Catalysed by phosphoribosylglycinamide formyltransferase 1: AZF00_05130. Alternatively: Formate + ATP + 5'-Phosphoribosylglycinamide <=> ADP + Orthophosphate + 5'-Phosphoribosyl-N-formylglycinamide (R06974, EC 6.3.1.21). Catalysed by phosphoribosylglycinamide formyltransferase 2: purT (AZF00_16835).
Step 4: 5'-Phosphoribosyl-N-formylglycinamide <=> 2-(Formamido)-N1-(5'-phosphoribosyl)acetamidine. ATP + 5'-Phosphoribosyl-N-formylglycinamide + L-Glutamine + H2O <=> ADP + Orthophosphate + 2-(Formamido)-N1-(5'-phosphoribosyl)acetamidine + L-Glutamate (R04463, EC 6.3.5.3). Catalysed by phosphoribosylformylglycinamidine synthase: AZF00_07400.
Step 5: 2-(Formamido)-N1-(5'-phosphoribosyl)acetamidine <=> Aminoimidazole ribotide. ATP + 2-(Formamido)-N1-(5'-phosphoribosyl)acetamidine <=> ADP + Orthophosphate + Aminoimidazole ribotide (R04208, EC 6.3.3.1). Catalysed by phosphoribosylformylglycinamidine cyclo-ligase: AZF00_05135.
Step 6: Aminoimidazole ribotide <=> 5-Carboxyamino-1-(5-phospho-D-ribosyl)imidazole. ATP + Aminoimidazole ribotide + HCO3- <=> ADP + Orthophosphate + 5-Carboxyamino-1-(5-phospho-D-ribosyl)imidazole (R07404, EC 6.3.4.18). Catalysed by 5-(carboxyamino)imidazole ribonucleotide synthase: AZF00_16320.
Step 7: 5-Carboxyamino-1-(5-phospho-D-ribosyl)imidazole <=> 1-(5-Phospho-D-ribosyl)-5-amino-4-imidazolecarboxylate (R07405, EC 5.4.99.18). Catalysed by 5-(carboxyamino)imidazole ribonucleotide mutase: AZF00_16315.
Step 8: 1-(5-Phospho-D-ribosyl)-5-amino-4-imidazolecarboxylate <=> 1-(5'-Phosphoribosyl)-5-amino-4-(N-succinocarboxamide)-imidazole. ATP + 1-(5-Phospho-D-ribosyl)-5-amino-4-imidazolecarboxylate + L-Aspartate <=> ADP + Orthophosphate + 1-(5'-Phosphoribosyl)-5-amino-4-(N-succinocarboxamide)-imidazole (R04591, EC 6.3.2.6). Catalysed by phosphoribosylaminoimidazole-succinocarboxamide synthase: AZF00_11995.
Step 9: 1-(5'-Phosphoribosyl)-5-amino-4-(N-succinocarboxamide)-imidazole <=> 1-(5'-Phosphoribosyl)-5-amino-4-imidazolecarboxamide. 1-(5'-Phosphoribosyl)-5-amino-4-(N-succinocarboxamide)-imidazole <=> Fumarate + 1-(5'-Phosphoribosyl)-5-amino-4-imidazolecarboxamide (R04559, EC 4.3.2.2). Catalysed by adenylosuccinate lyase: AZF00_08285.
Step 10: 1-(5'-Phosphoribosyl)-5-amino-4-imidazolecarboxamide <=> 1-(5'-Phosphoribosyl)-5-formamido-4-imidazolecarboxamide. 10-Formyltetrahydrofolate + 1-(5'-Phosphoribosyl)-5-amino-4-imidazolecarboxamide <=> Tetrahydrofolate + 1-(5'-Phosphoribosyl)-5-formamido-4-imidazolecarboxamide (R04560, EC 2.1.2.3). Catalysed by phosphoribosylaminoimidazolecarboxamide formyltransferase / IMP cyclohydrolase: purH (AZF00_04940).
Step 11: 1-(5'-Phosphoribosyl)-5-formamido-4-imidazolecarboxamide <=> IMP. IMP + H2O <=> 1-(5'-Phosphoribosyl)-5-formamido-4-imidazolecarboxamide (R01127, EC 3.5.4.10). Catalysed by phosphoribosylaminoimidazolecarboxamide formyltransferase / IMP cyclohydrolase: purH.

Reaction sequence 6
Step 1: Pyruvate <=> (S)-2-Acetolactate. (S)-2-Acetolactate + CO2 <=> 2 Pyruvate (R00226, EC 2.2.1.6). Catalysed by acetolactate synthase I/II/III large subunit: AZF00_14105; acetolactate synthase I/III small subunit: ilvH (AZF00_14100).
Step 2: (S)-2-Acetolactate <=> 3-Hydroxy-3-methyl-2-oxobutanoic acid (R05071, EC 1.1.1.86). Catalysed by ketol-acid reductoisomerase: AZF00_13895.
Step 3: 3-Hydroxy-3-methyl-2-oxobutanoic acid => (R)-2,3-Dihydroxy-3-methylbutanoate. (R)-2,3-Dihydroxy-3-methylbutanoate + NADP+ <=> 3-Hydroxy-3-methyl-2-oxobutanoic acid + NADPH + H+ (R04440, EC 1.1.1.86). Catalysed by ketol-acid reductoisomerase: AZF00_13895.
* Alternative to steps 2-3: (S)-2-Acetolactate => (R)-2,3-Dihydroxy-3-methylbutanoate. (R)-2,3-Dihydroxy-3-methylbutanoate + NADP+ <=> (S)-2-Acetolactate + NADPH + H+ (R04439, EC 1.1.1.86). Catalysed by ketol-acid reductoisomerase: AZF00_13895.
Step 4: (R)-2,3-Dihydroxy-3-methylbutanoate <=> 3-Methyl-2-oxobutanoic acid. (R)-2,3-Dihydroxy-3-methylbutanoate <=> 3-Methyl-2-oxobutanoic acid + H2O (R04441, EC 4.2.1.9). Catalysed by dihydroxy-acid dehydratase: AZF00_00625.
Step 5: 3-Methyl-2-oxobutanoic acid <=> L-Valine. L-Valine + 2-Oxoglutarate <=> 3-Methyl-2-oxobutanoic acid + L-Glutamate (R01214, EC 2.6.1.42). Catalysed by branched-chain amino acid aminotransferase: AZF00_17610.
Step 6: New starting compound: 2-Oxobutanoate <=> (S)-2-Aceto-2-hydroxybutanoate. Pyruvate + 2-Oxobutanoate <=> (S)-2-Aceto-2-hydroxybutanoate + CO2 (R08648, EC 2.2.1.6). Catalysed by acetolactate synthase I/II/III large subunit: AZF00_14105; acetolactate synthase I/III small subunit: ilvH.
Step 7: (S)-2-Aceto-2-hydroxybutanoate <=> (R)-3-Hydroxy-3-methyl-2-oxopentanoate (R05069, EC 1.1.1.86). Catalysed by ketol-acid reductoisomerase: AZF00_13895.
Step 8: (R)-3-Hydroxy-3-methyl-2-oxopentanoate => (R)-2,3-Dihydroxy-3-methylpentanoate. (R)-2,3-Dihydroxy-3-methylpentanoate + NADP+ <=> (R)-3-Hydroxy-3-methyl-2-oxopentanoate + NADPH + H+ (R05068, EC 1.1.1.86). Catalysed by ketol-acid reductoisomerase: AZF00_13895.
Step 9: (R)-2,3-Dihydroxy-3-methylpentanoate <=> (S)-3-Methyl-2-oxopentanoic acid. (R)-2,3-Dihydroxy-3-methylpentanoate <=> (S)-3-Methyl-2-oxopentanoic acid + H2O (R05070, EC 4.2.1.9). Catalysed by dihydroxy-acid dehydratase: AZF00_00625.
Step 10: (S)-3-Methyl-2-oxopentanoic acid <=> L-Isoleucine. L-Isoleucine + 2-Oxoglutarate <=> (S)-3-Methyl-2-oxopentanoic acid + L-Glutamate (R02199, EC 2.6.1.42). Catalysed by branched-chain amino acid aminotransferase: AZF00_17610.

Reaction sequence 7
Step 1: 5-Phospho-alpha-D-ribose 1-diphosphate <=> 1-(5-Phospho-D-ribosyl)-ATP. 1-(5-Phospho-D-ribosyl)-ATP + Diphosphate <=> ATP + 5-Phospho-alpha-D-ribose 1-diphosphate (R01071, EC 2.4.2.17). Catalysed by ATP phosphoribosyltransferase: hisG (AZF00_14700); ATP phosphoribosyltransferase regulatory subunit: hisZ (AZF00_03660).
Step 2: 1-(5-Phospho-D-ribosyl)-ATP <=> Phosphoribosyl-AMP. 1-(5-Phospho-D-ribosyl)-ATP + H2O <=> Phosphoribosyl-AMP + Diphosphate (R04035, EC 3.6.1.31). Catalysed by phosphoribosyl-ATP pyrophosphohydrolase: AZF00_04230.
Step 3: Phosphoribosyl-AMP <=> 5-(5-Phospho-D-ribosylaminoformimino)-1-(5-phosphoribosyl)-imidazole-4-carboxamide. Phosphoribosyl-AMP + H2O <=> 5-(5-Phospho-D-ribosylaminoformimino)-1-(5-phosphoribosyl)-imidazole-4-carboxamide (R04037, EC 3.5.4.19). Catalysed by phosphoribosyl-AMP cyclohydrolase: hisI (AZF00_04235).
Step 4: 5-(5-Phospho-D-ribosylaminoformimino)-1-(5-phosphoribosyl)-imidazole-4-carboxamide <=> N-(5'-Phospho-D-1'-ribulosylformimino)-5-amino-1-(5''-phospho-D-ribosyl)-4-imidazolecarboxamide (R04640, EC 5.3.1.16). Catalysed by phosphoribosylformimino-5-aminoimidazole carboxamide ribotide isomerase: AZF00_01530.
Step 5: N-(5'-Phospho-D-1'-ribulosylformimino)-5-amino-1-(5''-phospho-D-ribosyl)-4-imidazolecarboxamide <=> D-erythro-1-(Imidazol-4-yl)glycerol 3-phosphate. N-(5'-Phospho-D-1'-ribulosylformimino)-5-amino-1-(5''-phospho-D-ribosyl)-4-imidazolecarboxamide + L-Glutamine <=> D-erythro-1-(Imidazol-4-yl)glycerol 3-phosphate + 1-(5'-Phosphoribosyl)-5-amino-4-imidazolecarboxamide + L-Glutamate (R04558, EC 4.3.2.10). Catalysed by imidazole glycerol-phosphate synthase subunit HisF: AZF00_01535; imidazole glycerol-phosphate synthase subunit HisH: hisH (AZF00_01525).
Step 6: D-erythro-1-(Imidazol-4-yl)glycerol 3-phosphate <=> 3-(Imidazol-4-yl)-2-oxopropyl phosphate. D-erythro-1-(Imidazol-4-yl)glycerol 3-phosphate <=> 3-(Imidazol-4-yl)-2-oxopropyl phosphate + H2O (R03457, EC 4.2.1.19). Catalysed by imidazoleglycerol-phosphate dehydratase: AZF00_01520.
Step 7: 3-(Imidazol-4-yl)-2-oxopropyl phosphate <=> L-Histidinol phosphate. L-Histidinol phosphate + 2-Oxoglutarate <=> 3-(Imidazol-4-yl)-2-oxopropyl phosphate + L-Glutamate (R03243, EC 2.6.1.9). Catalysed by histidinol-phosphate aminotransferase: AZF00_06535, AZF00_14690.
Step 8: L-Histidinol phosphate <=> L-Histidinol. L-Histidinol phosphate + H2O <=> L-Histidinol + Orthophosphate (R03013, EC 3.1.3.15). Catalysed by histidinol-phosphatase: AZF00_16565.
Step 9: L-Histidinol <=> L-Histidinal. L-Histidinol + NAD+ <=> L-Histidinal + NADH + H+ (R03012, EC 1.1.1.23). Catalysed by histidinol dehydrogenase: AZF00_14695.
Step 10: L-Histidinal <=> L-Histidine. L-Histidinal + H2O + NAD+ <=> L-Histidine + NADH + H+ (R01163, EC 1.1.1.23). Catalysed by histidinol dehydrogenase: AZF00_14695.

Reaction sequence 8
Step 1: L-Aspartate <=> 4-Phospho-L-aspartate. ATP + L-Aspartate <=> ADP + 4-Phospho-L-aspartate (R00480, EC 2.7.2.4). Catalysed by aspartate kinase: AZF00_00240, AZF00_06335.
Step 2: 4-Phospho-L-aspartate <=> L-Aspartate 4-semialdehyde. L-Aspartate 4-semialdehyde + Orthophosphate + NADP+ <=> 4-Phospho-L-aspartate + NADPH + H+ (R02291, EC 1.2.1.11). Catalysed by aspartate-semialdehyde dehydrogenase: AZF00_10545, AZF00_10550.
Step 3: L-Aspartate 4-semialdehyde <=> (2S,4S)-4-Hydroxy-2,3,4,5-tetrahydrodipicolinate. L-Aspartate 4-semialdehyde + Pyruvate <=> (2S,4S)-4-Hydroxy-2,3,4,5-tetrahydrodipicolinate + H2O (R10147, EC 4.3.3.7). Catalysed by 4-hydroxy-tetrahydrodipicolinate synthase: AZF00_12010, AZF00_12170.
Step 4: (2S,4S)-4-Hydroxy-2,3,4,5-tetrahydrodipicolinate <=> 2,3,4,5-Tetrahydrodipicolinate. 2,3,4,5-Tetrahydrodipicolinate + NAD+ + H2O <=> (2S,4S)-4-Hydroxy-2,3,4,5-tetrahydrodipicolinate + NADH + H+ (R04198, EC 1.17.1.8). Catalysed by 4-hydroxy-tetrahydrodipicolinate reductase: AZF00_03410. Alternatively: 2,3,4,5-Tetrahydrodipicolinate + NADP+ + H2O <=> (2S,4S)-4-Hydroxy-2,3,4,5-tetrahydrodipicolinate + NADPH + H+ (R04199, EC 1.17.1.8). Catalysed by 4-hydroxy-tetrahydrodipicolinate reductase: AZF00_03410.
Step 5: 2,3,4,5-Tetrahydrodipicolinate <=> N-Succinyl-2-L-amino-6-oxoheptanedioate. Succinyl-CoA + 2,3,4,5-Tetrahydrodipicolinate + H2O <=> CoA + N-Succinyl-2-L-amino-6-oxoheptanedioate (R04365, EC 2.3.1.117). Catalysed by 2,3,4,5-tetrahydropyridine-2,6-dicarboxylate N-succinyltransferase: AZF00_12525.
Step 6: N-Succinyl-2-L-amino-6-oxoheptanedioate <=> N-Succinyl-LL-2,6-diaminoheptanedioate. N-Succinyl-LL-2,6-diaminoheptanedioate + 2-Oxoglutarate <=> N-Succinyl-2-L-amino-6-oxoheptanedioate + L-Glutamate (R04475, EC 2.6.1.17). Catalysed by acetylornithine/N-succinyldiaminopimelate aminotransferase: AZF00_15495; N-succinyldiaminopimelate aminotransferase: AZF00_12510.
Step 7: N-Succinyl-LL-2,6-diaminoheptanedioate <=> LL-2,6-Diaminoheptanedioate. N-Succinyl-LL-2,6-diaminoheptanedioate + H2O <=> Succinate + LL-2,6-Diaminoheptanedioate (R02734, EC 3.5.1.18). Catalysed by succinyl-diaminopimelate desuccinylase: AZF00_12715.
Step 8: LL-2,6-Diaminoheptanedioate <=> meso-2,6-Diaminoheptanedioate (R02735, EC 5.1.1.7). Catalysed by diaminopimelate epimerase: AZF00_00985.
Step 9: meso-2,6-Diaminoheptanedioate <=> L-Lysine. meso-2,6-Diaminoheptanedioate <=> L-Lysine + CO2 (R00451, EC 4.1.1.20). Catalysed by diaminopimelate decarboxylase: AZF00_00990.

Reaction sequence 9
Step 1: Cob(II)yrinate a,c diamide <=> Adenosyl cobyrinate a,c diamide. 2 ATP + 2 Cob(II)yrinate a,c diamide + [Reduced NADPH---hemoprotein reductase] <=> 2 Triphosphate + 2 Adenosyl cobyrinate a,c diamide + [Oxidized NADPH---hemoprotein reductase] (R12184, EC 2.5.1.17). Catalysed by cob(I)alamin adenosyltransferase: AZF00_14450; cob(I)alamin adenosyltransferase: AZF00_14390.
Step 2: Adenosyl cobyrinate a,c diamide <=> Adenosyl cobyrinate hexaamide. Adenosyl cobyrinate a,c diamide + 4 L-Glutamine + 4 ATP + 4 H2O <=> Adenosyl cobyrinate hexaamide + 4 L-Glutamate + 4 Orthophosphate + 4 ADP (R05225, EC 6.3.5.10). Catalysed by adenosylcobyric acid synthase: AZF00_14415.
Step 3: Adenosyl cobyrinate hexaamide <=> Adenosyl cobinamide. ATP + Adenosyl cobyrinate hexaamide + (R)-1-Aminopropan-2-ol <=> ADP + Orthophosphate + Adenosyl cobinamide (R07302, EC 6.3.1.10). Catalysed by adenosylcobinamide-phosphate synthase: AZF00_11085.
Step 4: Adenosyl cobinamide <=> Adenosyl cobinamide phosphate. Adenosyl cobinamide + ATP <=> Adenosyl cobinamide phosphate + ADP (R05221, EC 2.7.1.156). Catalysed by adenosylcobinamide kinase / adenosylcobinamide-phosphate guanylyltransferase: AZF00_14445. Alternatively: Adenosyl cobinamide + GTP <=> Adenosyl cobinamide phosphate + GDP (R06558, EC 2.7.1.156). Catalysed by adenosylcobinamide kinase / adenosylcobinamide-phosphate guanylyltransferase: AZF00_14445.
* Alternative to steps 3-4: Adenosyl cobyrinate hexaamide <=> Adenosyl cobinamide phosphate. Adenosyl cobyrinate hexaamide + D-1-Aminopropan-2-ol O-phosphate + ATP <=> Adenosyl cobinamide phosphate + ADP + Orthophosphate (R06529, EC 6.3.1.10). Catalysed by adenosylcobinamide-phosphate synthase: AZF00_11085.
Step 5: Adenosyl cobinamide phosphate <=> Adenosine-GDP-cobinamide. Adenosyl cobinamide phosphate + GTP <=> Adenosine-GDP-cobinamide + Diphosphate (R05222, EC 2.7.7.62). Catalysed by adenosylcobinamide kinase / adenosylcobinamide-phosphate guanylyltransferase: AZF00_14445.
Step 6: New starting compound: Dimethylbenzimidazole <=> N1-(5-Phospho-alpha-D-ribosyl)-5,6-dimethylbenzimidazole. Nicotinate D-ribonucleotide + Dimethylbenzimidazole <=> Nicotinate + N1-(5-Phospho-alpha-D-ribosyl)-5,6-dimethylbenzimidazole + H+ (R04148, EC 2.4.2.21). Catalysed by nicotinate-nucleotide--dimethylbenzimidazole phosphoribosyltransferase: AZF00_14440.
Step 7: N1-(5-Phospho-alpha-D-ribosyl)-5,6-dimethylbenzimidazole <=> alpha-Ribazole. N1-(5-Phospho-alpha-D-ribosyl)-5,6-dimethylbenzimidazole + H2O <=> alpha-Ribazole + Orthophosphate (R04594, EC 3.1.3.73). Catalysed by alpha-ribazole phosphatase: AZF00_14435.
Step 8: Adenosine-GDP-cobinamide + alpha-Ribazole <=> Cobamide coenzyme. Cobamide coenzyme + GMP <=> Adenosine-GDP-cobinamide + alpha-Ribazole (R05223, EC 2.7.8.26). Catalysed by adenosylcobinamide-GDP ribazoletransferase: AZF00_00495.

Reaction sequence 10
Step 1: GTP <=> 2,5-Diamino-6-(5-phospho-D-ribosylamino)pyrimidin-4(3H)-one. GTP + 4 H2O <=> Formate + 2,5-Diamino-6-(5-phospho-D-ribosylamino)pyrimidin-4(3H)-one + 2 Orthophosphate (R00425, EC 3.5.4.25). Catalysed by GTP cyclohydrolase II: AZF00_16725; 3,4-dihydroxy 2-butanone 4-phosphate synthase / GTP cyclohydrolase II: AZF00_16860.
Step 2: 2,5-Diamino-6-(5-phospho-D-ribosylamino)pyrimidin-4(3H)-one <=> 5-Amino-6-(5'-phosphoribosylamino)uracil. 2,5-Diamino-6-(5-phospho-D-ribosylamino)pyrimidin-4(3H)-one + H2O <=> 5-Amino-6-(5'-phosphoribosylamino)uracil + Ammonia (R03459, EC 3.5.4.26). Catalysed by diaminohydroxyphosphoribosylaminopyrimidine deaminase / 5-amino-6-(5-phosphoribosylamino)uracil reductase: AZF00_16870.
Step 3: 5-Amino-6-(5'-phosphoribosylamino)uracil <=> 5-Amino-6-(5'-phospho-D-ribitylamino)uracil. 5-Amino-6-(5'-phospho-D-ribitylamino)uracil + NADP+ <=> 5-Amino-6-(5'-phosphoribosylamino)uracil + NADPH + H+ (R03458, EC 1.1.1.193). Catalysed by diaminohydroxyphosphoribosylaminopyrimidine deaminase / 5-amino-6-(5-phosphoribosylamino)uracil reductase: AZF00_16870.
Step 4: 5-Amino-6-(5'-phospho-D-ribitylamino)uracil <=> 5-Amino-6-(1-D-ribitylamino)uracil. 5-Amino-6-(5'-phospho-D-ribitylamino)uracil + H2O <=> 5-Amino-6-(1-D-ribitylamino)uracil + Orthophosphate (R07280, EC 3.1.3.104). Catalysed by FMN hydrolase / 5-amino-6-(5-phospho-D-ribitylamino)uracil phosphatase: AZF00_00965.
Step 5: New starting compound: D-Ribulose 5-phosphate <=> L-3,4-Dihydroxybutan-2-one 4-phosphate. D-Ribulose 5-phosphate <=> L-3,4-Dihydroxybutan-2-one 4-phosphate + Formate (R07281, EC 4.1.99.12). Catalysed by 3,4-dihydroxy 2-butanone 4-phosphate synthase / GTP cyclohydrolase II: AZF00_16860.
Step 6: 5-Amino-6-(1-D-ribitylamino)uracil + L-3,4-Dihydroxybutan-2-one 4-phosphate <=> 6,7-Dimethyl-8-(D-ribityl)lumazine. 5-Amino-6-(1-D-ribitylamino)uracil + L-3,4-Dihydroxybutan-2-one 4-phosphate <=> 6,7-Dimethyl-8-(D-ribityl)lumazine + 2 H2O + Orthophosphate (R04457, EC 2.5.1.78). Catalysed by 6,7-dimethyl-8-ribityllumazine synthase: ribH (AZF00_16855).
Step 7: 6,7-Dimethyl-8-(D-ribityl)lumazine <=> Riboflavin. 2 6,7-Dimethyl-8-(D-ribityl)lumazine <=> Riboflavin + 5-Amino-6-(1-D-ribitylamino)uracil (R00066, EC 2.5.1.9). Catalysed by riboflavin synthase: AZF00_16865, AZF00_17025.
Step 8: Riboflavin <=> FMN. ATP + Riboflavin <=> ADP + FMN (R00549, EC 2.7.1.26). Catalysed by riboflavin kinase / FMN adenylyltransferase: AZF00_14260.
Step 9: FMN <=> FAD. ATP + FMN <=> Diphosphate + FAD (R00161, EC 2.7.7.2). Catalysed by riboflavin kinase / FMN adenylyltransferase: AZF00_14260.

Reaction sequence 11
Step 1: Chorismate <=> 4-Hydroxybenzoate. 4-Hydroxybenzoate + Pyruvate <=> Chorismate (R01302, EC 4.1.3.40). Catalysed by chorismate lyase: AZF00_18215.
Step 2: 4-Hydroxybenzoate + all-trans-Polyprenyl diphosphate <=> 4-Hydroxy-3-polyprenylbenzoate. all-trans-Polyprenyl diphosphate + 4-Hydroxybenzoate <=> 4-Hydroxy-3-polyprenylbenzoate + Diphosphate (R05000, EC 2.5.1.39). Catalysed by 4-hydroxybenzoate polyprenyltransferase: ubiA (AZF00_18210).
Step 3: 4-Hydroxy-3-polyprenylbenzoate <=> 2-Polyprenylphenol. 2-Polyprenylphenol + CO2 <=> 4-Hydroxy-3-polyprenylbenzoate (R04985, EC 4.1.1.98). Catalysed by 4-hydroxy-3-polyprenylbenzoate decarboxylase: AZF00_00660; flavin prenyltransferase: AZF00_15080.
Step 4: 2-Polyprenylphenol <=> 2-Polyprenyl-6-hydroxyphenol. 2-Polyprenylphenol + NADPH + H+ + Oxygen <=> 2-Polyprenyl-6-hydroxyphenol + NADP+ + H2O (R08768, EC 1.14.13.240). Catalysed by 2-polyprenylphenol 6-hydroxylase: AZF00_16585.
Step 5: 2-Polyprenyl-6-hydroxyphenol <=> 2-Polyprenyl-6-methoxyphenol. 2-Polyprenyl-6-hydroxyphenol + S-Adenosyl-L-methionine <=> 2-Polyprenyl-6-methoxyphenol + S-Adenosyl-L-homocysteine (R08769, EC 2.1.1.222). Catalysed by 2-polyprenyl-6-hydroxyphenyl methylase / 3-demethylubiquinone-9 3-methyltransferase: AZF00_06510.
Step 6: 2-Polyprenyl-6-methoxyphenol <=> 2-Methoxy-6-all-trans-polyprenyl-1,4-benzoquinol. 2-Polyprenyl-6-methoxyphenol + Oxygen <=> 2-Methoxy-6-all-trans-polyprenyl-1,4-benzoquinol + H2O (R12658, EC 1.14.13.-). Catalysed by 2-octaprenyl-6-methoxyphenol hydroxylase: AZF00_16590.
Step 7: 2-Methoxy-6-all-trans-polyprenyl-1,4-benzoquinol <=> 5-Methoxy-2-methyl-3-(all-trans-polyprenyl)benzene-1,4-diol. S-Adenosyl-L-methionine + 2-Methoxy-6-all-trans-polyprenyl-1,4-benzoquinol <=> S-Adenosyl-L-homocysteine + 5-Methoxy-2-methyl-3-(all-trans-polyprenyl)benzene-1,4-diol (R09737, EC 2.1.1.201). Catalysed by demethylmenaquinone methyltransferase / 2-methoxy-6-polyprenyl-1,4-benzoquinol methylase: ubiE (AZF00_04250).
Step 8: 5-Methoxy-2-methyl-3-(all-trans-polyprenyl)benzene-1,4-diol <=> 3-Demethylubiquinol. 5-Methoxy-2-methyl-3-(all-trans-polyprenyl)benzene-1,4-diol + Reduced acceptor + Oxygen <=> 3-Demethylubiquinol + Acceptor + H2O (R12067, EC 1.14.99.60). Catalysed by 3-demethoxyubiquinol 3-hydroxylase: AZF00_04925.
Step 9: 3-Demethylubiquinol <=> Ubiquinol. S-Adenosyl-L-methionine + 3-Demethylubiquinol <=> S-Adenosyl-L-homocysteine + Ubiquinol (R12657, EC 2.1.1.64). Catalysed by 2-polyprenyl-6-hydroxyphenyl methylase / 3-demethylubiquinone-9 3-methyltransferase: AZF00_06510.

Reaction sequence 12 (genes listed for only part of it)
Step 1: L-Glutamate <=> L-Glutamyl-tRNA(Glu). tRNA(Glu) + L-Glutamate + ATP <=> L-Glutamyl-tRNA(Glu) + Diphosphate + AMP (R05578, EC 6.1.1.17). Catalysed by glutamyl-tRNA synthetase: AZF00_07665.
Step 2: L-Glutamyl-tRNA(Glu) <=> (S)-4-Amino-5-oxopentanoate. L-Glutamyl-tRNA(Glu) + NADPH + H+ <=> (S)-4-Amino-5-oxopentanoate + tRNA(Glu) + NADP+ (R04109, EC 1.2.1.70). Catalysed by glutamyl-tRNA reductase: AZF00_14880.
Step 3: (S)-4-Amino-5-oxopentanoate <=> 5-Aminolevulinate. 5-Aminolevulinate <=> (S)-4-Amino-5-oxopentanoate (R02272, EC 5.4.3.8). Catalysed by glutamate-1-semialdehyde 2,1-aminomutase: AZF00_01970.
Step 4: 5-Aminolevulinate <=> Porphobilinogen. 2 5-Aminolevulinate <=> Porphobilinogen + 2 H2O (R00036, EC 4.2.1.24). Catalysed by porphobilinogen synthase: AZF00_01965.
Step 5: Porphobilinogen <=> Hydroxymethylbilane. 4 Porphobilinogen + H2O <=> Hydroxymethylbilane + 4 Ammonia (R00084, EC 2.5.1.61). Catalysed by hydroxymethylbilane synthase: AZF00_17505.
Step 6: Hydroxymethylbilane <=> Uroporphyrinogen III. Hydroxymethylbilane <=> Uroporphyrinogen III + H2O (R03165, EC 4.2.1.75). Catalysed by uroporphyrinogen-III synthase: AZF00_17500.
Step 7: Uroporphyrinogen III <=> Coproporphyrinogen III. Uroporphyrinogen III <=> Coproporphyrinogen III + 4 CO2 (R03197, EC 4.1.1.37). Catalysed by uroporphyrinogen decarboxylase: hemE (AZF00_04320).
Step 8: Coproporphyrinogen III <=> Protoporphyrinogen IX. Coproporphyrinogen III + Oxygen <=> Protoporphyrinogen IX + 2 CO2 + 2 H2O (R03220, EC 1.3.3.3). Catalysed by coproporphyrinogen III oxidase: AZF00_00010.
Step 9: Protoporphyrinogen IX <=> Protoporphyrin. Reaction R03222 or R09489 or R12605.
Step 10: Protoporphyrin <=> Heme. Protoporphyrin + Fe2+ <=> Heme + 2 H+ (R00310, EC 4.98.1.1). Catalysed by protoporphyrin/coproporphyrin ferrochelatase: hemH (AZF00_07245).

Reaction sequence 13
Step 1: ADP <=> dADP. dADP + Thioredoxin disulfide + H2O <=> Thioredoxin + ADP (R02017, EC 1.17.4.1). Catalysed by ribonucleoside-diphosphate reductase alpha chain: AZF00_15510; ribonucleoside-diphosphate reductase beta chain: AZF00_15515.
Step 2: dADP <=> dATP. ATP + dADP <=> ADP + dATP (R01137, EC 2.7.4.6). Catalysed by nucleoside-diphosphate kinase: AZF00_12360.
Step 3: New starting compound: GDP <=> dGDP. dGDP + Thioredoxin disulfide + H2O <=> GDP + Thioredoxin (R02019, EC 1.17.4.1). Catalysed by ribonucleoside-diphosphate reductase alpha chain: AZF00_15510; ribonucleoside-diphosphate reductase beta chain: AZF00_15515.
Step 4: dGDP <=> dGTP. ATP + dGDP <=> ADP + dGTP (R01857, EC 2.7.4.6). Catalysed by nucleoside-diphosphate kinase: AZF00_12360.
Step 5: New starting compound: CDP <=> dCDP. dCDP + Thioredoxin disulfide + H2O <=> Thioredoxin + CDP (R02024, EC 1.17.4.1). Catalysed by ribonucleoside-diphosphate reductase alpha chain: AZF00_15510; ribonucleoside-diphosphate reductase beta chain: AZF00_15515.
Step 6: dCDP <=> dCTP. ATP + dCDP <=> ADP + dCTP (R02326, EC 2.7.4.6). Catalysed by nucleoside-diphosphate kinase: AZF00_12360.
Step 7: New starting compound: UDP <=> dUDP. dUDP + Thioredoxin disulfide + H2O <=> Thioredoxin + UDP (R02018, EC 1.17.4.1). Catalysed by ribonucleoside-diphosphate reductase alpha chain: AZF00_15510; ribonucleoside-diphosphate reductase beta chain: AZF00_15515.
Step 8: dUDP <=> dUTP. ATP + dUDP <=> ADP + dUTP (R02331, EC 2.7.4.6). Catalysed by nucleoside-diphosphate kinase: AZF00_12360.

Reaction sequence 14
Step 1: Oxaloacetate <=> Phosphoenolpyruvate. ATP + Oxaloacetate <=> ADP + Phosphoenolpyruvate + CO2 (R00341, EC 4.1.1.49). Catalysed by phosphoenolpyruvate carboxykinase (ATP): AZF00_00545.
Step 2: Phosphoenolpyruvate <=> 2-Phospho-D-glycerate. 2-Phospho-D-glycerate <=> Phosphoenolpyruvate + H2O (R00658, EC 4.2.1.11). Catalysed by enolase 1/2/3: eno (AZF00_07430).
Step 3: 2-Phospho-D-glycerate <=> 3-Phospho-D-glycerate (R01518, EC 5.4.2.12). Catalysed by 2,3-bisphosphoglycerate-independent phosphoglycerate mutase: AZF00_01550.
Step 4: 3-Phospho-D-glycerate <=> 3-Phospho-D-glyceroyl phosphate. ATP + 3-Phospho-D-glycerate <=> ADP + 3-Phospho-D-glyceroyl phosphate (R01512, EC 2.7.2.3). Catalysed by phosphoglycerate kinase: AZF00_01345.
Step 5: 3-Phospho-D-glyceroyl phosphate <=> D-Glyceraldehyde 3-phosphate. D-Glyceraldehyde 3-phosphate + Orthophosphate + NAD+ <=> 3-Phospho-D-glyceroyl phosphate + NADH + H+ (R01061, EC 1.2.1.12). Catalysed by glyceraldehyde 3-phosphate dehydrogenase (phosphorylating): AZF00_07865, gapA (AZF00_13025).
Step 6: D-Glyceraldehyde 3-phosphate <=> Glycerone phosphate (R01015, EC 5.3.1.1). Catalysed by triosephosphate isomerase (TIM): AZF00_03455.
Step 7: Glycerone phosphate + D-Glyceraldehyde 3-phosphate <=> D-Fructose 1,6-bisphosphate. D-Fructose 1,6-bisphosphate <=> Glycerone phosphate + D-Glyceraldehyde 3-phosphate (R01068, EC 4.1.2.13). Catalysed by fructose-bisphosphate aldolase, class II: AZF00_01350.
Step 8: D-Fructose 1,6-bisphosphate <=> D-Fructose 6-phosphate. D-Fructose 1,6-bisphosphate + H2O <=> D-Fructose 6-phosphate + Orthophosphate (R00762, EC 3.1.3.11). Catalysed by fructose-1,6-bisphosphatase I: AZF00_01280.

Reaction sequence 15
Step 1: L-Glutamyl-tRNA(Glu) <=> (S)-4-Amino-5-oxopentanoate. Reaction R04109 (AZF00_14880), as in step 2 of reaction sequence 12.
Step 2: (S)-4-Amino-5-oxopentanoate <=> 5-Aminolevulinate. Reaction R02272 (AZF00_01970), as in step 3 of reaction sequence 12.
Step 3: 5-Aminolevulinate <=> Porphobilinogen. Reaction R00036 (AZF00_01965), as in step 4 of reaction sequence 12.
Step 4: Porphobilinogen <=> Hydroxymethylbilane. Reaction R00084 (AZF00_17505), as in step 5 of reaction sequence 12.
Step 5: Hydroxymethylbilane <=> Uroporphyrinogen III. Reaction R03165 (AZF00_17500), as in step 6 of reaction sequence 12.
Step 6: Uroporphyrinogen III <=> Precorrin 2. 2 S-Adenosyl-L-methionine + Uroporphyrinogen III <=> 2 S-Adenosyl-L-homocysteine + Precorrin 2 (R03194, EC 2.1.1.107). Catalysed by uroporphyrin-III C-methyltransferase / precorrin-2 dehydrogenase / sirohydrochlorin ferrochelatase: AZF00_08375; uroporphyrin-III C-methyltransferase: AZF00_17495.
Step 7: Precorrin 2 <=> Sirohydrochlorin. Precorrin 2 + NAD+ <=> Sirohydrochlorin + NADH + H+ (R03947, EC 1.3.1.76). Catalysed by uroporphyrin-III C-methyltransferase / precorrin-2 dehydrogenase / sirohydrochlorin ferrochelatase: AZF00_08375.
Step 8: Sirohydrochlorin <=> Siroheme. Siroheme + 2 H+ <=> Fe2+ + Sirohydrochlorin (R02864, EC 4.99.1.4). Catalysed by uroporphyrin-III C-methyltransferase / precorrin-2 dehydrogenase / sirohydrochlorin ferrochelatase: AZF00_08375.

Reaction sequence 16
Step 1: GTP <=> Formamidopyrimidine nucleoside triphosphate. Reaction R00428 (AZF00_09770), as in step 1 of reaction sequence 4.
Step 2: Formamidopyrimidine nucleoside triphosphate <=> 2,5-Diaminopyrimidine nucleoside triphosphate. Reaction R05046 (AZF00_09770), as in step 2 of reaction sequence 4.
Step 3: 2,5-Diaminopyrimidine nucleoside triphosphate <=> 2,5-Diamino-6-(5'-triphosphoryl-3',4'-trihydroxy-2'-oxopentyl)-amino-4-oxopyrimidine. Reaction R05048 (AZF00_09770), as in step 3 of reaction sequence 4.
Step 4: 2,5-Diamino-6-(5'-triphosphoryl-3',4'-trihydroxy-2'-oxopentyl)-amino-4-oxopyrimidine <=> 7,8-Dihydroneopterin 3'-triphosphate. Reaction R04639 (AZF00_09770), as in step 4 of reaction sequence 4.
Step 5: 7,8-Dihydroneopterin 3'-triphosphate <=> 6-Carboxy-5,6,7,8-tetrahydropterin. 7,8-Dihydroneopterin 3'-triphosphate + H2O <=> 6-Carboxy-5,6,7,8-tetrahydropterin + Acetaldehyde + Triphosphate (R09959, EC 4.1.2.50). Catalysed by 6-pyruvoyltetrahydropterin/6-carboxytetrahydropterin synthase: AZF00_04545, AZF00_06850.
Step 6: 6-Carboxy-5,6,7,8-tetrahydropterin <=> 7-Carboxy-7-carbaguanine. 6-Carboxy-5,6,7,8-tetrahydropterin <=> 7-Carboxy-7-carbaguanine + Ammonia (R10002, EC 4.3.99.3). Catalysed by 7-carboxy-7-deazaguanine synthase: AZF00_05660.
Step 7: 7-Carboxy-7-carbaguanine <=> 7-Cyano-7-carbaguanine. 2 ATP + Ammonia + 7-Carboxy-7-carbaguanine <=> 2 AMP + 2 Diphosphate + 7-Cyano-7-carbaguanine (R09978, EC 6.3.4.20). Catalysed by 7-cyano-7-deazaguanine synthase: AZF00_05665.
Step 8: 7-Cyano-7-carbaguanine <=> 7-Aminomethyl-7-carbaguanine. 7-Aminomethyl-7-carbaguanine + 2 NADP+ <=> 7-Cyano-7-carbaguanine + 2 NADPH + 2 H+ (R07605, EC 1.7.1.13). Catalysed by 7-cyano-7-deazaguanine reductase: AZF00_09645.

This pathway is Metabolic pathways - Zhongshania aliphaticivorans.
KEGG pathway zal01100
